Pyruvate metabolism in an organism or community that the file does not name
Subsystem of PST_model (zhaoxin1010/zhaoxin), a genome-scale metabolic model of an organism or community that the file does not name. It holds 12 reactions.
The model file names no subsystems; reactions are grouped by the subsystem or pathway that their identifiers have in BiGG, VMH, KEGG or MetaCyc, so a group may be only a fragment of its pathway.

1. (R)-S-Lactoylglutathione methylglyoxal-lyase (isomerizing) (rxn01834), EC 4.4.1.5
   R_S_Lactoylglutathione <=> 2_Oxopropanal + GSH  (cytosol)

2. (S)-lactaldehyde:NAD+ oxidoreductase (rxn01053), EC 1.2.1.-, 1.2.1.21, 1.2.1.22
   H2O + L_Lactaldehyde + NAD <=> 2 H + L_Lactate + NADH  (cytosol)

3. (R)-Lactate:NAD+ oxidoreductase (R00704)
   L_Lactate + NAD <=> H + NADH + Pyruvate  (cytosol)

4. ATP:pyruvate,water phosphotransferase (rxn00147), EC 2.7.9.2
   ATP + H2O + Pyruvate => AMP + H + Phosphate + Phosphoenolpyruvate  (cytosol)

5. Orthophosphate:oxaloacetate carboxyl-lyase (phosphorylating) (rxn00251), EC 4.1.1.31
   CO2 + H2O + Phosphoenolpyruvate => 2 H + Oxaloacetate + Phosphate  (cytosol)

6. Oxaloacetate carboxy-lyase (rxn00162), EC 1.1.1.38, 1.1.1.40, 4.1.1.112
   H + Oxaloacetate => CO2 + Pyruvate  (cytosol)

7. (R)-Lactate:NAD+ oxidoreductase (rxn00500), EC 1.1.1.28
   D_Lactate + NAD <=> H + NADH + Pyruvate  (cytosol)

8. (S)-Malate:(acceptor) oxidoreductase (rxn00935), EC 1.1.5.4
   FAD + L_Malate <=> FADH2 + Oxaloacetate  (cytosol)

9. L-Malate glyoxylate-lyase (CoA-acetylating) (rxn00330), EC 2.3.3.9, 4.1.3.2
   Acetyl_CoA + Glyoxalate + H2O => CoA + H + L_Malate  (cytosol)

10. (S)-Malate:NADP+ oxidoreductase(oxaloacetate-decarboxylating) (rxn00161), EC 1.1.1.40
   L_Malate + NADP => CO2 + NADPH + Pyruvate  (cytosol)

11. S-(2-Hydroxyacyl)glutathione hydrolase (rxn01274), EC 3.1.2.6
   H2O + R_S_Lactoylglutathione => D_Lactate + GSH + H  (cytosol)

12. (R)-Lactate:ferricytochrome-c 2-oxidoreductase (rxn00146), EC 1.1.2.4
   2 Cytochrome_c03 + D_Lactate => 2 Cytochrome_c02 + 2 H + Pyruvate  (cytosol)